One subsystem of Snodgrassella_alvi_wkB2GF (mSoraya/microbial_interactions), a genome-scale metabolic model of Snodgrassella alvi wkB2: 3 reactions and 3 genes.
The model file names no subsystems; reactions are grouped by the subsystem or pathway that their identifiers have in BiGG, VMH, KEGG or MetaCyc, so a group may be only a fragment of its pathway.

1. HSDx, EC 1.1.1.3
   L-Homoserine + NAD+ ⇌ L-Aspartate 4-semialdehyde + H+ + NADH  (cytosol)
   Genes: SALWKB2_RS05205

2. L-allo-Threonine Aldolase, EC 4.1.2.5
   L-Allo-threonine → Acetaldehyde + Glycine  (cytosol)
   Genes: SALWKB2_RS00020 or glyA

3. Threonine aldolase, EC 4.1.2.5
   L-Threonine → Acetaldehyde + Glycine  (cytosol)
   Genes: SALWKB2_RS00020 or glyA

Genes: SALWKB2_RS05205, SALWKB2_RS00020, glyA

Subsystem: Glycine, serine, alanine, and threonine metabolism